One subsystem of AGORA 1.03 Clostridium perfringens ATCC 13124, a genome-scale metabolic model of Clostridium perfringens ATCC 13124: 15 reactions and 18 genes.

1. N-Acetylneuraminate lyase, EC 4.1.3.3
   N-acetylneuraminate => N-acetyl-D-mannosamine + pyruvate  (cytosol)
   Genes: g.203.peg.824 or g.203.peg.824

2. N-Acetyl-D-Mannosamine Kinase, EC 2.7.1.60
   N-acetyl-D-mannosamine + ATP => N-acetyl-D-mannosamine 6-phosphate(2-) + ADP + H+  (cytosol)
   Genes: g.203.peg.1881 or g.203.peg.697

3. N-acetylmannosamine 6-phosphate epimerase, EC 5.1.3.9
   N-acetyl-D-mannosamine 6-phosphate(2-) <=> N-acetyl-D-glucosamine 6-phosphate(2-)  (cytosol)
   Genes: g.203.peg.633

4. Phosphoacetylglucosamine Mutase, EC 5.4.2.3
   N-acetyl-D-glucosamine 6-phosphate(2-) <=> N-Acetyl-D-glucosamine 1-phosphate  (cytosol)
   Genes: g.203.peg.2772

5. UDP-N-Acetylglucosamine Diphosphorylase, EC 2.7.7.23
   N-Acetyl-D-glucosamine 1-phosphate + H+ + UTP => Diphosphate + UDP-N-acetyl-alpha-D-glucosamine(2-)  (cytosol)
   Genes: 195103.9.peg.2693

6. UDP-N-acetylglucosamine 2-epimerase, EC 5.1.3.14
   UDP-N-acetyl-alpha-D-glucosamine(2-) <=> UDP-N-acetyl-D-mannosamine  (cytosol)
   Genes: g.203.peg.2477 or g.203.peg.1222

7. beta-1,4-N-acetylmannosaminyltransferase
   UDP-N-acetyl-D-mannosamine + Undecaprenyl diphospho N-acetyl-glucosamine <=> N-Acetyl-beta-D-mannosaminyl-1,4-N-acetyl-D- glucosaminyldiphosphoundecaprenol + H+ + UDP  (cytosol)
   Genes: g.203.peg.1742

8. UDP-N-acetyl-D-glucosamine 2-epimerase (Hydrolysis), EC 3.2.1.183, 5.1.3.14, 5.1.3.7
   H2O + UDP-N-acetyl-alpha-D-glucosamine(2-) <=> N-acetyl-D-mannosamine + H+ + UDP  (cytosol)
   Genes: g.203.peg.1222 or g.203.peg.2477

9. UDP-N-Acetylglucosamine 4-Epimerase, EC 5.1.3.2, 5.1.3.7
   UDP-N-acetyl-alpha-D-glucosamine(2-) <=> UDP-N-acetyl-D-galactosamine(2-)  (cytosol)
   Genes: g.203.peg.1690 or g.203.peg.2034

10. UDP-N-acetylglucosamine 1-carboxyvinyltransferase (EC 2.5.1.7)
   Phosphoenolpyruvate + UDP-N-acetyl-alpha-D-glucosamine(2-) <=> phosphate + UDP-N-acetyl-3-O-(1-carboxyvinyl)-D-glucosamine  (cytosol)
   Genes: g.203.peg.1717 or g.203.peg.2349

11. N-Acetylglucosamine-6-Phosphate Deacetylase, EC 3.5.1.25
   N-acetyl-D-glucosamine 6-phosphate(2-) + H2O => acetate + D-Glucosamine 6-phosphate  (cytosol)
   Genes: g.203.peg.1069

12. Glucosamine-6-Phosphate Deaminase, EC 3.5.99.6
   D-Glucosamine 6-phosphate + H2O => D-Fructose 6-phosphate + Ammonium  (cytosol)
   Genes: g.203.peg.1025

13. Glutamine-Fructose-6-Phosphate Transaminase, EC 2.6.1.16
   D-Fructose 6-phosphate + L-glutamine => D-Glucosamine 6-phosphate + L-glutamate(1-)  (cytosol)
   Genes: 195103.9.peg.2527

14. Hexosaminidase, EC 3.2.1.52
   N,N-diacetylchitobiose + H2O <=> 2 N-acetyl-D-glucosamine  (cytosol)
   Genes: g.203.peg.1037

15. Hexokinase (D-Glucosamine:ATP), EC 2.7.1.1, 2.7.1.8
   ATP + D-Glucosamine => ADP + D-Glucosamine 6-phosphate + H+  (cytosol)
   Genes: g.203.peg.683

Genes: g.203.peg.2772, g.203.peg.824, g.203.peg.1069, g.203.peg.1037, g.203.peg.633, g.203.peg.1881, g.203.peg.697, g.203.peg.1025, 195103.9.peg.2527, g.203.peg.683, g.203.peg.1742, g.203.peg.2477, g.203.peg.1222, g.203.peg.1690, g.203.peg.2034, g.203.peg.1717, g.203.peg.2349, 195103.9.peg.2693

Subsystem: Aminosugar metabolism